A KEGG organism pathway
Organism: Cupriavidus basilensis (Prokaryotes > Bacteria > Betaproteobacteria > Cupriavidus) (part 8 of 10)
Derived from the reference map by orthology, which does not show that the pathway is active here.

[Further reactions]
* dATP <=> dADP. dATP + Pyruvate <=> dADP + Phosphoenolpyruvate (R01138, EC 2.7.1.40). Catalysed by pyruvate kinase: RR42_m0658, RR42_m4039, RR42_s2711.
* dADP <=> dAMP. ATP + dAMP <=> ADP + dADP (R01547, EC 2.7.4.3). Catalysed by adenylate kinase: RR42_m0709.
* dAMP <=> Deoxyadenosine. dAMP + H2O <=> Deoxyadenosine + Orthophosphate (R02088, EC 3.1.3.5). Catalysed by 5'-nucleotidase: RR42_s2816; 5'/3'-nucleotidase: RR42_m2675, RR42_s2348, RR42_s2383.
* ATP <=> dATP. ATP + Formate <=> dATP + CO2 + H2O (R11634, EC 1.1.98.6). Catalysed by ribonucleoside-triphosphate reductase (formate): RR42_m1778.
* Methanesulfonic acid <=> Sulfite. Methanesulfonic acid + Reduced FMN + Oxygen <=> FMN + Sulfite + H2O + Formaldehyde (R10206, EC 1.14.14.34, 1.14.14.5). Catalysed by FMN reductase: RR42_s1988; alkanesulfonate monooxygenase: RR42_m2487, RR42_s1223.
* Cob(I)yrinate a,c diamide <=> Adenosyl cobyrinate a,c diamide. Cob(I)yrinate a,c diamide + ATP <=> Adenosyl cobyrinate a,c diamide + Triphosphate (R05220, EC 2.5.1.17). Catalysed by cob(I)alamin adenosyltransferase: RR42_m3517; cob(I)alamin adenosyltransferase: RR42_m3285.
* 1-(5'-Phosphoribosyl)-5-amino-4-imidazolecarboxamide <=> 5-Amino-4-imidazolecarboxyamide. 1-(5'-Phosphoribosyl)-5-amino-4-imidazolecarboxamide + Diphosphate <=> 5-Amino-4-imidazolecarboxyamide + 5-Phospho-alpha-D-ribose 1-diphosphate (R04378, EC 2.4.2.7). Catalysed by adenine phosphoribosyltransferase: RR42_m0436.
* Hypoxanthine <=> Adenine. Adenine + H2O <=> Hypoxanthine + Ammonia (R01244, EC 3.5.4.2). Catalysed by adenine deaminase: RR42_m1101.
* IMP <=> Hypoxanthine. IMP + Diphosphate <=> Hypoxanthine + 5-Phospho-alpha-D-ribose 1-diphosphate (R01132, EC 2.4.2.8). Catalysed by hypoxanthine phosphoribosyltransferase: RR42_m3641.
* Dimethylallyl diphosphate <=> tRNA containing 6-isopentenyladenosine. Dimethylallyl diphosphate + tRNA adenine <=> Diphosphate + tRNA containing 6-isopentenyladenosine (R01122, EC 2.5.1.75). Catalysed by tRNA dimethylallyltransferase: RR42_m3502.
* 3-Methyl-2-oxobutanoic acid <=> L-Valine. L-Valine + Pyruvate <=> 3-Methyl-2-oxobutanoic acid + L-Alanine (R01215, EC 2.6.1.66). Catalysed by alanine-synthesizing transaminase: RR42_m2539.
* 3-Methyl-2-oxobutanoic acid <=> L-Valine. L-Valine + H2O + NAD+ <=> 3-Methyl-2-oxobutanoic acid + Ammonia + NADH + H+ (R01434, EC 1.4.1.9). Catalysed by leucine dehydrogenase: RR42_m2084, RR42_s0423.
* 3-Methyl-2-oxobutanoic acid <=> [Dihydrolipoyllysine-residue (2-methylpropanoyl)transferase] S-(2-methylpropanoyl)dihydrolipoyllysine. 3-Methyl-2-oxobutanoic acid + Enzyme N6-(lipoyl)lysine <=> [Dihydrolipoyllysine-residue (2-methylpropanoyl)transferase] S-(2-methylpropanoyl)dihydrolipoyllysine + CO2 (R01701, EC 1.2.4.4). Catalysed by 2-oxoisovalerate dehydrogenase E1 component subunit alpha: RR42_s2565; 2-oxoisovalerate dehydrogenase E1 component subunit beta: RR42_s2566; 2-oxoisovalerate dehydrogenase E1 component: RR42_s0200.
* 2-Oxobutanoate <=> 2-(alpha-Hydroxypropyl)thiamine diphosphate. 2-Oxobutanoate + Thiamin diphosphate <=> 2-(alpha-Hydroxypropyl)thiamine diphosphate + CO2 (R10996, EC 1.2.4.4). Catalysed by 2-oxoisovalerate dehydrogenase E1 component subunit alpha: RR42_s2565; 2-oxoisovalerate dehydrogenase E1 component subunit beta: RR42_s2566; 2-oxoisovalerate dehydrogenase E1 component: RR42_s0200.
* 2-(alpha-Hydroxypropyl)thiamine diphosphate <=> Enzyme N6-(S-propyldihydrolipoyl)lysine. 2-(alpha-Hydroxypropyl)thiamine diphosphate + Enzyme N6-(lipoyl)lysine <=> Enzyme N6-(S-propyldihydrolipoyl)lysine + Thiamin diphosphate (R10997, EC 1.2.4.4). Catalysed by 2-oxoisovalerate dehydrogenase E1 component subunit alpha: RR42_s2565; 2-oxoisovalerate dehydrogenase E1 component subunit beta: RR42_s2566; 2-oxoisovalerate dehydrogenase E1 component: RR42_s0200.
* (S)-3-Methyl-2-oxopentanoic acid <=> L-Isoleucine. L-Isoleucine + NAD+ + H2O <=> (S)-3-Methyl-2-oxopentanoic acid + Ammonia + NADH + H+ (R02196, EC 1.4.1.9). Catalysed by leucine dehydrogenase: RR42_m2084, RR42_s0423.
* (S)-3-Methyl-2-oxopentanoic acid <=> [Dihydrolipoyllysine-residue (2-methylpropanoyl)transferase] S-(2-methylbutanoyl)dihydrolipoyllysine. (S)-3-Methyl-2-oxopentanoic acid + Enzyme N6-(lipoyl)lysine <=> [Dihydrolipoyllysine-residue (2-methylpropanoyl)transferase] S-(2-methylbutanoyl)dihydrolipoyllysine + CO2 (R04225, EC 1.2.4.4). Catalysed by 2-oxoisovalerate dehydrogenase E1 component subunit alpha: RR42_s2565; 2-oxoisovalerate dehydrogenase E1 component subunit beta: RR42_s2566; 2-oxoisovalerate dehydrogenase E1 component: RR42_s0200.
* (S)-2-Methylbutanoyl-CoA <=> [Dihydrolipoyllysine-residue (2-methylpropanoyl)transferase] S-(2-methylbutanoyl)dihydrolipoyllysine. (S)-2-Methylbutanoyl-CoA + Enzyme N6-(dihydrolipoyl)lysine <=> CoA + [Dihydrolipoyllysine-residue (2-methylpropanoyl)transferase] S-(2-methylbutanoyl)dihydrolipoyllysine (R03174, EC 2.3.1.168). Catalysed by 2-oxoisovalerate dehydrogenase E2 component (dihydrolipoyl transacylase): RR42_s2567.
* D-Fructose <=> D-Fructose 6-phosphate. ATP + D-Fructose <=> ADP + D-Fructose 6-phosphate (R00760, EC 2.7.1.4). Catalysed by fructokinase: RR42_m0697.
* D-Fructose 1-phosphate <=> Glycerone phosphate. D-Fructose 1-phosphate <=> Glycerone phosphate + D-Glyceraldehyde (R02568, EC 4.1.2.13). Catalysed by fructose-bisphosphate aldolase, class I: RR42_m3362; fructose-bisphosphate aldolase, class II: RR42_m0659.
* D-Mannose <=> D-Mannose 6-phosphate. Protein N(pi)-phospho-L-histidine + D-Mannose <=> Protein histidine + D-Mannose 6-phosphate (R02630, EC 2.7.1.191). Catalysed by mannose PTS system EIIA component: RR42_m0363.
* beta-D-Glucose <=> beta-D-Glucose 6-phosphate. ATP + beta-D-Glucose <=> ADP + beta-D-Glucose 6-phosphate (R01600, EC 2.7.1.2). Catalysed by glucokinase: RR42_s3468.
* CTP <=> CMP. CTP + H2O <=> CMP + Diphosphate (R00515, EC 3.6.1.-). Catalysed by nucleoside triphosphate pyrophosphatase: RR42_m0973.
* CMP <=> Cytidine. CMP + H2O <=> Cytidine + Orthophosphate (R00511, EC 3.1.3.5). Catalysed by 5'-nucleotidase: RR42_s2816; 5'/3'-nucleotidase: RR42_m2675, RR42_s2348, RR42_s2383.
* Uracil <=> Cytosine. Cytosine + H2O <=> Uracil + Ammonia (R00974, EC 3.5.4.1). Catalysed by cytosine/creatinine deaminase: RR42_s2086.
* Cytidine <=> Cytosine. Cytidine + Orthophosphate <=> Cytosine + alpha-D-Ribose 1-phosphate (R02296, EC 2.4.2.2). Catalysed by purine/pyrimidine-nucleoside phosphorylase: RR42_m3493.
* CDP <=> CMP. ATP + CMP <=> ADP + CDP (R00512, EC 2.7.4.25). Catalysed by CMP/dCMP kinase: RR42_m0927.
* dCTP <=> dUTP. dCTP + H2O <=> dUTP + Ammonia (R02325, EC 3.5.4.13). Catalysed by dCTP deaminase: RR42_m3249.
* dUDP <=> dUMP. ATP + dUMP <=> ADP + dUDP (R02098, EC 2.7.4.9). Catalysed by dTMP kinase: RR42_m2199.
* dUTP <=> UTP. UTP + Formate <=> dUTP + CO2 + H2O (R11635, EC 1.1.98.6). Catalysed by ribonucleoside-triphosphate reductase (formate): RR42_m1778.
* CTP <=> dCTP. CTP + Formate <=> dCTP + CO2 + H2O (R11636, EC 1.1.98.6). Catalysed by ribonucleoside-triphosphate reductase (formate): RR42_m1778.
* D-Lysine <=> 6-Amino-2-oxohexanoate. D-Lysine + 2-Oxo acid <=> 6-Amino-2-oxohexanoate + D-Amino acid (R02851, EC 2.6.1.21). Catalysed by D-alanine transaminase: RR42_s0445.
* L-Pipecolate <=> Delta1-Piperideine-2-carboxylate. L-Pipecolate + NAD+ <=> Delta1-Piperideine-2-carboxylate + NADH + H+ (R02201, EC 1.5.1.1). Catalysed by 1-piperideine-2-carboxylate/1-pyrroline-2-carboxylate reductase [NAD(P)H]: RR42_m4138.
* L-Serine <=> D-Serine (R00589, EC 5.1.1.10). Catalysed by amino-acid racemase: RR42_m2222.
* D-Serine <=> Pyruvate. D-Serine <=> Pyruvate + Ammonia (R00221, EC 4.3.1.18). Catalysed by D-serine dehydratase: RR42_s1599, RR42_s1684.
* L-Serine <=> Dehydroalanine. L-Serine <=> Dehydroalanine + H2O (R00590, EC 4.3.1.17). Catalysed by L-serine dehydratase: RR42_m4088; L-serine/L-threonine ammonia-lyase: RR42_s2741.
* L-Serine <=> 5,10-Methylenetetrahydromethanopterin. L-Serine + 5,6,7,8-Tetrahydromethanopterin <=> 5,10-Methylenetetrahydromethanopterin + Glycine + H2O (R09099, EC 2.1.2.1). Catalysed by glycine hydroxymethyltransferase: RR42_m3153.
* D-Glycerate <=> 2-Hydroxy-3-oxopropanoate. D-Glycerate + NAD+ <=> 2-Hydroxy-3-oxopropanoate + NADH + H+ (R01745, EC 1.1.1.60). Catalysed by 2-hydroxy-3-oxopropionate reductase: RR42_m3426, RR42_m4037, RR42_s0503.
* D-Glycerate <=> 2-Hydroxy-3-oxopropanoate. D-Glycerate + NADP+ <=> 2-Hydroxy-3-oxopropanoate + NADPH + H+ (R01747, EC 1.1.1.60). Catalysed by 2-hydroxy-3-oxopropionate reductase: RR42_m3426, RR42_m4037, RR42_s0503.
* N-Acetyl-D-glucosamine <=> N-Acetyl-alpha-D-glucosamine 1-phosphate. N-Acetyl-D-glucosamine + ATP <=> N-Acetyl-alpha-D-glucosamine 1-phosphate + ADP (R08968, EC 2.7.1.162, 2.7.1.-). Catalysed by N-acetylmuramate 1-kinase: RR42_m0568.
* Chitobiose <=> N-Acetyl-D-glucosamine. Chitobiose + H2O <=> 2 N-Acetyl-D-glucosamine (R00022, EC 3.2.1.52). Catalysed by beta-N-acetylhexosaminidase: RR42_m2844.
* Uroporphyrinogen I <=> Coproporphyrinogen I. Uroporphyrinogen I <=> Coproporphyrinogen I + 4 CO2 (R04972, EC 4.1.1.37). Catalysed by uroporphyrinogen decarboxylase: RR42_m4100.
* Protoporphyrin <=> Magnesium protoporphyrin. ATP + Protoporphyrin + Magnesium cation + H2O <=> ADP + Orthophosphate + Magnesium protoporphyrin + 2 H+ (R03877, EC 6.6.1.1). Catalysed by magnesium chelatase subunit I: RR42_s2413.
* Heme <=> Heme O. Heme + H2O + trans,trans-Farnesyl diphosphate <=> Heme O + Diphosphate (R07411, EC 2.5.1.141). Catalysed by heme o synthase: RR42_m0392.
* Heme O <=> Heme A. Heme O + H2O + 2 Acceptor <=> Heme A + 2 Reduced acceptor (R07412, EC 1.17.99.9). Catalysed by heme a synthase: RR42_m0391.
* L-Proline <=> 1-Pyrroline-2-carboxylate. L-Proline + NAD+ <=> 1-Pyrroline-2-carboxylate + NADH + H+ (R01246, EC 1.5.1.1). Catalysed by 1-piperideine-2-carboxylate/1-pyrroline-2-carboxylate reductase [NAD(P)H]: RR42_m4138.
* L-Proline <=> 1-Pyrroline-2-carboxylate. L-Proline + NADP+ <=> 1-Pyrroline-2-carboxylate + NADPH + H+ (R01249, EC 1.5.1.1). Catalysed by 1-piperideine-2-carboxylate/1-pyrroline-2-carboxylate reductase [NAD(P)H]: RR42_m4138.
* L-Proline <=> Hydroxyproline. L-Proline + 2-Oxoglutarate + Oxygen <=> Hydroxyproline + Succinate + CO2 (R01252, EC 1.14.11.2). Catalysed by prolyl 4-hydroxylase: RR42_m3645.
* Hydroxyproline <=> L-1-Pyrroline-3-hydroxy-5-carboxylate. Hydroxyproline + NAD+ <=> L-1-Pyrroline-3-hydroxy-5-carboxylate + NADH + H+ (R03291, EC 1.5.1.2). Catalysed by pyrroline-5-carboxylate reductase: RR42_m3533.
* Hydroxyproline <=> L-1-Pyrroline-3-hydroxy-5-carboxylate. Hydroxyproline + NADP+ <=> L-1-Pyrroline-3-hydroxy-5-carboxylate + NADPH + H+ (R03293, EC 1.5.1.2). Catalysed by pyrroline-5-carboxylate reductase: RR42_m3533.
* alpha-D-Ribose 1-phosphate <=> D-Ribose 5-phosphate (R01057, EC 5.4.2.2). Catalysed by phosphomannomutase / phosphoglucomutase: RR42_m3197.
* UMP <=> UTP. UTP + H2O <=> UMP + Diphosphate (R00662, EC 3.6.1.-). Catalysed by nucleoside triphosphate pyrophosphatase: RR42_m0973; UTP pyrophosphatase: RR42_m3787.
* UMP <=> Uridine. UMP + H2O <=> Uridine + Orthophosphate (R00963, EC 3.1.3.5). Catalysed by 5'-nucleotidase: RR42_s2816; 5'/3'-nucleotidase: RR42_m2675, RR42_s2348, RR42_s2383.
* UMP <=> Uracil. UMP + Diphosphate <=> Uracil + 5-Phospho-alpha-D-ribose 1-diphosphate (R00966, EC 2.4.2.9). Catalysed by uracil phosphoribosyltransferase: RR42_m0982, RR42_s2092; pyrimidine operon attenuation protein / uracil phosphoribosyltransferase: RR42_m3232.
* Riboflavin <=> FMN. FMN + H2O <=> Riboflavin + Orthophosphate (R00548, EC 3.1.3.2). Catalysed by acid phosphatase (class A): RR42_s1709.
* Thiamin diphosphate <=> Thiamin monophosphate. Thiamin diphosphate + H2O <=> Thiamin monophosphate + Orthophosphate (R00615, EC 3.6.1.-). Catalysed by ribosome biogenesis GTPase / thiamine phosphate phosphatase: RR42_m3004.
* Thiamin diphosphate <=> Thiamin triphosphate. Thiamin diphosphate + ADP <=> Thiamin triphosphate + AMP (R11319, EC 2.7.4.3). Catalysed by adenylate kinase: RR42_m0709.
* 1-Phosphatidyl-D-myo-inositol <=> Inositol 1-phosphate. 1-Phosphatidyl-D-myo-inositol + H2O <=> Inositol 1-phosphate + 1,2-Diacyl-sn-glycerol (R03332, EC 3.1.4.3). Catalysed by phospholipase C: RR42_s1454, RR42_s1556.
* Inositol 1-phosphate <=> myo-Inositol. Inositol 1-phosphate + H2O <=> myo-Inositol + Orthophosphate (R01185, EC 3.1.3.25). Catalysed by myo-inositol-1(or 4)-monophosphatase: RR42_m1303, RR42_s3473.
* Menaquinone <=> Menaquinol. Menaquinone + H+ + NADH <=> Menaquinol + NAD+ (R02964, EC 1.6.5.2). Catalysed by NAD(P)H dehydrogenase (quinone): RR42_m1331, RR42_s0330, RR42_s1366.
* 4-Hydroxybenzoate <=> 4-Hydroxybenzaldehyde. 4-Hydroxybenzaldehyde + NAD+ + H2O <=> 4-Hydroxybenzoate + NADH + H+ (R01293, EC 1.2.1.28). Catalysed by benzaldehyde dehydrogenase (NAD): RR42_s2547.
* 4-Hydroxybenzoate <=> 3,4-Dihydroxybenzoate. 4-Hydroxybenzoate + Oxygen + NADPH + H+ <=> 3,4-Dihydroxybenzoate + NADP+ + H2O (R01298, EC 1.14.13.2). Catalysed by p-hydroxybenzoate 3-monooxygenase: RR42_s0232.
* 2-Polyprenyl-6-methoxyphenol <=> 2-Polyprenyl-6-methoxy-1,4-benzoquinone. 2-Polyprenyl-6-methoxyphenol + Oxygen <=> 2-Polyprenyl-6-methoxy-1,4-benzoquinone + H2O (R08773, EC 1.14.13.-). Catalysed by 2-octaprenyl-6-methoxyphenol hydroxylase: RR42_m0562.
* 2-Polyprenyl-6-methoxy-1,4-benzoquinone <=> 2-Polyprenyl-3-methyl-6-methoxy-1,4-benzoquinone. 2-Polyprenyl-6-methoxy-1,4-benzoquinone + S-Adenosyl-L-methionine <=> 2-Polyprenyl-3-methyl-6-methoxy-1,4-benzoquinone + S-Adenosyl-L-homocysteine (R08774). Catalysed by demethylmenaquinone methyltransferase / 2-methoxy-6-polyprenyl-1,4-benzoquinol methylase: RR42_m0493.
* 2-Polyprenyl-3-methyl-6-methoxy-1,4-benzoquinone <=> 2-Polyprenyl-3-methyl-5-hydroxy-6-methoxy-1,4-benzoquinone. 2-Polyprenyl-3-methyl-6-methoxy-1,4-benzoquinone + Reduced acceptor + Oxygen <=> 2-Polyprenyl-3-methyl-5-hydroxy-6-methoxy-1,4-benzoquinone + Acceptor + H2O (R08775, EC 1.14.13.-). Catalysed by 3-demethoxyubiquinol 3-hydroxylase: RR42_m3690.
* Links Ubiquinol and Ubiquinone. 2 Ubiquinol + Oxygen + 4 H+ <=> 2 Ubiquinone + 2 H2O + 4 H+ (R11325, EC 7.1.1.7). Catalysed by cytochrome bd ubiquinol oxidase subunit I: RR42_s1033, RR42_s1084, RR42_s1564; cytochrome bd ubiquinol oxidase subunit II: RR42_s1032, RR42_s1083, RR42_s1563.
* Links Ubiquinol and Ubiquinone. 2 Ubiquinol + Oxygen + 8 H+ <=> 2 Ubiquinone + 2 H2O + 8 H+ (R11335, EC 7.1.1.3). Catalysed by cytochrome o ubiquinol oxidase subunit II: RR42_s0288, RR42_s1070, RR42_s2474; cytochrome o ubiquinol oxidase subunit I: RR42_s0289, RR42_s1069, RR42_s2473.
* meso-2,6-Diaminoheptanedioate <=> UDP-N-acetylmuramoyl-L-alanyl-gamma-D-glutamyl-meso-2,6-diaminopimelate. ATP + UDP-N-acetylmuramoyl-L-alanyl-D-glutamate + meso-2,6-Diaminoheptanedioate <=> ADP + Orthophosphate + UDP-N-acetylmuramoyl-L-alanyl-gamma-D-glutamyl-meso-2,6-diaminopimelate (R02788, EC 6.3.2.13). Catalysed by UDP-N-acetylmuramoyl-L-alanyl-D-glutamate--2,6-diaminopimelate ligase: RR42_m3685.
* UDP-N-acetylmuramoyl-L-alanyl-gamma-D-glutamyl-meso-2,6-diaminopimelate <=> UDP-N-acetylmuramoyl-L-alanyl-D-glutamyl-6-carboxy-L-lysyl-D-alanyl-D-alanine. ATP + UDP-N-acetylmuramoyl-L-alanyl-gamma-D-glutamyl-meso-2,6-diaminopimelate + D-Alanyl-D-alanine <=> ADP + Orthophosphate + UDP-N-acetylmuramoyl-L-alanyl-D-glutamyl-6-carboxy-L-lysyl-D-alanyl-D-alanine (R04617, EC 6.3.2.10). Catalysed by UDP-N-acetylmuramoyl-tripeptide--D-alanyl-D-alanine ligase: RR42_m3684.
* UDP-N-acetylmuramoyl-L-alanyl-D-glutamyl-6-carboxy-L-lysyl-D-alanyl-D-alanine <=> Undecaprenyl-diphospho-N-acetylmuramoyl-L-alanyl-D-glutamyl-meso-2,6-diaminopimeloyl-D-alanyl-D-alanine. UDP-N-acetylmuramoyl-L-alanyl-D-glutamyl-6-carboxy-L-lysyl-D-alanyl-D-alanine + di-trans,poly-cis-Undecaprenyl phosphate <=> UMP + Undecaprenyl-diphospho-N-acetylmuramoyl-L-alanyl-D-glutamyl-meso-2,6-diaminopimeloyl-D-alanyl-D-alanine (R05630, EC 2.7.8.13). Catalysed by phospho-N-acetylmuramoyl-pentapeptide-transferase: RR42_m3683.
* Undecaprenyl-diphospho-N-acetylmuramoyl-L-alanyl-D-glutamyl-meso-2,6-diaminopimeloyl-D-alanyl-D-alanine <=> Undecaprenyl-diphospho-N-acetylmuramoyl-(N-acetylglucosamine)-L-alanyl-D-glutamyl-meso-2,6-diaminopimeloyl-D-alanyl-D-alanine. Undecaprenyl-diphospho-N-acetylmuramoyl-L-alanyl-D-glutamyl-meso-2,6-diaminopimeloyl-D-alanyl-D-alanine + UDP-N-acetyl-alpha-D-glucosamine <=> Undecaprenyl-diphospho-N-acetylmuramoyl-(N-acetylglucosamine)-L-alanyl-D-glutamyl-meso-2,6-diaminopimeloyl-D-alanyl-D-alanine + UDP (R05032, EC 2.4.1.227). Catalysed by UDP-N-acetylglucosamine--N-acetylmuramyl-(pentapeptide) pyrophosphoryl-undecaprenol N-acetylglucosamine transferase: RR42_m3680.
* alpha,alpha-Trehalose <=> D-Glucose. alpha,alpha-Trehalose + H2O <=> 2 D-Glucose (R00010, EC 3.2.1.28). Catalysed by alpha,alpha-trehalase: RR42_s1551.
* UDP-glucose <=> alpha,alpha'-Trehalose 6-phosphate. UDP-glucose + alpha-D-Glucose 6-phosphate <=> UDP + alpha,alpha'-Trehalose 6-phosphate (R02737, EC 2.4.1.15). Catalysed by trehalose 6-phosphate synthase: RR42_m0479.
* alpha,alpha'-Trehalose 6-phosphate <=> alpha,alpha-Trehalose. alpha,alpha'-Trehalose 6-phosphate + H2O <=> alpha,alpha-Trehalose + Orthophosphate (R02778, EC 3.1.3.12). Catalysed by trehalose 6-phosphate phosphatase: RR42_m0477.
* UDP-glucose <=> Cellulose. UDP-glucose + Cellulose <=> UDP + Cellulose (R02889, EC 2.4.1.12). Catalysed by cellulose synthase (UDP-forming): RR42_s3456.
* Cellobiose <=> D-Glucose. Cellobiose + H2O <=> 2 D-Glucose (R00306, EC 3.2.1.21). Catalysed by beta-glucosidase: RR42_s1253, RR42_s1956.
* Cellodextrin <=> Cellobiose. Cellodextrin + (n-2) H2O <=> (n-2) D-Glucose + Cellobiose (R02887, EC 3.2.1.21). Catalysed by beta-glucosidase: RR42_s1253, RR42_s1956.
* beta-D-Glucoside <=> D-Glucose. beta-D-Glucoside + H2O <=> D-Glucose + ROH (R03527, EC 3.2.1.21). Catalysed by beta-glucosidase: RR42_s1253, RR42_s1956.
* D-Glucuronolactone <=> D-Glucarate. D-Glucuronolactone + NAD+ + 2 H2O <=> D-Glucarate + NADH + H+ (R02957, EC 1.2.1.3). Catalysed by aldehyde dehydrogenase (NAD+): RR42_m0885, RR42_m2285, RR42_m2291, RR42_s0736, RR42_s0828, RR42_s0861, RR42_s1455, RR42_s1907.
* D-Glucarate <=> 5-Dehydro-4-deoxy-D-glucarate. D-Glucarate <=> 5-Dehydro-4-deoxy-D-glucarate + H2O (R02752, EC 4.2.1.40). Catalysed by glucarate dehydratase: RR42_m1002, RR42_m2141.
* 5-Dehydro-4-deoxy-D-glucarate <=> 2,5-Dioxopentanoate. 5-Dehydro-4-deoxy-D-glucarate <=> 2,5-Dioxopentanoate + H2O + CO2 (R02279, EC 4.2.1.41). Catalysed by 5-dehydro-4-deoxyglucarate dehydratase: RR42_s1730.
* 2,5-Dioxopentanoate <=> 2-Oxoglutarate. 2,5-Dioxopentanoate + NAD+ + H2O <=> 2-Oxoglutarate + NADH + H+ (R11768, EC 1.2.1.-). Catalysed by alpha-ketoglutaric semialdehyde dehydrogenase: RR42_s1361.
* 5-Dehydro-4-deoxy-D-glucarate <=> 2-Hydroxy-3-oxopropanoate. 5-Dehydro-4-deoxy-D-glucarate <=> Pyruvate + 2-Hydroxy-3-oxopropanoate (R02754, EC 4.1.2.20). Catalysed by 2-dehydro-3-deoxyglucarate aldolase: RR42_s1738.
* D-Glucarate <=> 2-Dehydro-3-deoxy-D-glucarate. D-Glucarate <=> 2-Dehydro-3-deoxy-D-glucarate + H2O (R08056, EC 4.2.1.40). Catalysed by glucarate dehydratase: RR42_m1002, RR42_m2141.
* L-Lyxonate <=> 2-Dehydro-3-deoxy-L-arabinonate. L-Lyxonate <=> 2-Dehydro-3-deoxy-L-arabinonate + H2O (R12761, EC 4.2.1.176). Catalysed by L-lyxonate dehydratase: RR42_s0469.
* 2-Dehydro-3-deoxy-L-arabinonate <=> 2,5-Dioxopentanoate. 2-Dehydro-3-deoxy-L-arabinonate <=> 2,5-Dioxopentanoate + H2O (R02278, EC 4.2.1.43). Catalysed by 2-keto-3-deoxy-L-arabinonate dehydratase: RR42_s0473.
* L-Arabinonate <=> 2-Dehydro-3-deoxy-L-arabinonate. L-Arabinonate <=> 2-Dehydro-3-deoxy-L-arabinonate + H2O (R02522, EC 4.2.1.25). Catalysed by L-arabonate dehydrase: RR42_m3781, RR42_s2755.
* O-Succinyl-L-homoserine <=> L-Homocysteine. O-Succinyl-L-homoserine + Hydrogen sulfide <=> L-Homocysteine + Succinate (R01288, EC 2.5.1.-). Catalysed by O-succinylhomoserine sulfhydrylase: RR42_m2907.
* Toluate <=> cis-1,2-Dihydroxy-4-methylcyclohexa-3,5-diene-1-carboxylate. Toluate + Oxygen + NADPH + H+ <=> cis-1,2-Dihydroxy-4-methylcyclohexa-3,5-diene-1-carboxylate + NADP+ (R05291, EC 1.14.12.-). Catalysed by benzoate/toluate 1,2-dioxygenase subunit alpha: RR42_s0557; benzoate/toluate 1,2-dioxygenase subunit beta: RR42_s0556; benzoate/toluate 1,2-dioxygenase reductase component: RR42_s0555.
* cis-1,2-Dihydroxy-4-methylcyclohexa-3,5-diene-1-carboxylate <=> 4-Methylcatechol. cis-1,2-Dihydroxy-4-methylcyclohexa-3,5-diene-1-carboxylate + NADP+ <=> 4-Methylcatechol + CO2 + NADPH + H+ (R05293, EC 1.3.1.67). Catalysed by dihydroxycyclohexadiene carboxylate dehydrogenase: RR42_s0554.
* Indole-3-acetaldehyde <=> Indole-3-acetate. Indole-3-acetaldehyde + NAD+ + H2O <=> Indole-3-acetate + NADH + H+ (R02678, EC 1.2.1.3). Catalysed by aldehyde dehydrogenase (NAD+): RR42_m0885, RR42_m2285, RR42_m2291, RR42_s0736, RR42_s0828, RR42_s0861, RR42_s1455, RR42_s1907.
* (Indol-3-yl)acetamide <=> Indole-3-acetate. (Indol-3-yl)acetamide + H2O <=> Indole-3-acetate + Ammonia (R03096, EC 3.5.1.4). Catalysed by amidase: RR42_m1604, RR42_s0271, RR42_s1596, RR42_s3195, RR42_s3226.
* (Indol-3-yl)acetamide <=> 3-Indoleacetonitrile. (Indol-3-yl)acetamide <=> 3-Indoleacetonitrile + H2O (R04020, EC 4.2.1.84). Catalysed by nitrile hydratase subunit alpha: RR42_s1766; nitrile hydratase subunit beta: RR42_s1767.
* 3-Indoleacetonitrile <=> Indole-3-acetate. 3-Indoleacetonitrile + 2 H2O <=> Indole-3-acetate + Ammonia (R03093, EC 3.5.5.1). Catalysed by nitrilase: RR42_s2583.
* Benzoyl-CoA <=> Benzoate. ATP + Benzoate + CoA <=> AMP + Diphosphate + Benzoyl-CoA (R01422, EC 6.2.1.25). Catalysed by benzoate-CoA ligase: RR42_m1521, RR42_s3017.
* 4-Hydroxybenzoyl-CoA <=> 4-Hydroxybenzoate. 4-Hydroxybenzoyl-CoA + H2O <=> 4-Hydroxybenzoate + CoA (R01301, EC 3.1.2.23). Catalysed by 4-hydroxybenzoyl-CoA thioesterase: RR42_m2746, RR42_s0687.
* Phenylacetyl-CoA <=> Phenylacetic acid. Phenylacetyl-CoA + H2O <=> Phenylacetic acid + CoA (R09840, EC 3.1.2.-). Catalysed by acyl-CoA thioesterase: RR42_m3718.
* 3-Oxoadipyl-CoA <=> 3-Oxoadipate. Succinyl-CoA + 3-Oxoadipate <=> Succinate + 3-Oxoadipyl-CoA (R02990, EC 2.8.3.6). Catalysed by 3-oxoadipate CoA-transferase, alpha subunit: RR42_m2019, RR42_s0449, RR42_s3165; 3-oxoadipate CoA-transferase, beta subunit: RR42_m2020, RR42_s0448, RR42_s3164.
* 3-Oxoadipate <=> 2-Maleylacetate. 3-Oxoadipate + NAD+ <=> 2-Maleylacetate + NADH + H+ (R02988, EC 1.3.1.32). Catalysed by maleylacetate reductase: RR42_s2538, RR42_s2901.
* 3-Oxoadipate <=> 2-Maleylacetate. 3-Oxoadipate + NADP+ <=> 2-Maleylacetate + NADPH + H+ (R02989, EC 1.3.1.32). Catalysed by maleylacetate reductase: RR42_s2538, RR42_s2901.
* 3,4-Dihydroxyphenylacetaldehyde <=> 3,4-Dihydroxyphenylacetate. 3,4-Dihydroxyphenylacetaldehyde + NAD+ + H2O <=> 3,4-Dihydroxyphenylacetate + NADH + H+ (R03300, EC 1.2.1.39). Catalysed by phenylacetaldehyde dehydrogenase: RR42_s2371.
* L-Formylkynurenine <=> Formylanthranilate. L-Formylkynurenine + H2O <=> Formylanthranilate + L-Alanine (R03936, EC 3.7.1.3). Catalysed by kynureninase: RR42_m3131.
* Formylanthranilate <=> Anthranilate. Formylanthranilate + H2O <=> Formate + Anthranilate (R00988, EC 3.5.1.9). Catalysed by arylformamidase: RR42_m3427; arylformamidase: RR42_m3130.
* Anthranilate <=> L-Kynurenine. L-Kynurenine + H2O <=> Anthranilate + L-Alanine (R00987, EC 3.7.1.3). Catalysed by kynureninase: RR42_m3131.
* 3-Hydroxyanthranilate <=> Cinnavalininate. 2 3-Hydroxyanthranilate + 4 Oxygen <=> Cinnavalininate + 2 Superoxide + 2 Hydrogen peroxide + 2 H+ (R02670, EC 1.11.1.21, 1.11.1.6). Catalysed by catalase: RR42_m3537; catalase-peroxidase: RR42_m3372, RR42_s1127.
* Nicotinate D-ribonucleotide <=> Nicotinate. Nicotinate D-ribonucleotide + Diphosphate + ADP + Orthophosphate <=> Nicotinate + 5-Phospho-alpha-D-ribose 1-diphosphate + ATP + H2O + H+ (R01724, EC 6.3.4.21). Catalysed by nicotinate phosphoribosyltransferase: RR42_m2884.
* Nicotinate <=> Nicotinamide. Nicotinamide + H2O <=> Nicotinate + Ammonia (R01268, EC 3.5.1.19). Catalysed by nicotinamidase/pyrazinamidase: RR42_m2235.
* Nicotinate D-ribonucleotide <=> Nicotinate D-ribonucleoside. Nicotinate D-ribonucleotide + H2O <=> Nicotinate D-ribonucleoside + Orthophosphate (R03346, EC 3.1.3.5). Catalysed by 5'-nucleotidase: RR42_s2816; 5'/3'-nucleotidase: RR42_m2675, RR42_s2348, RR42_s2383.
* NAD+ <=> NADP+. ATP + NAD+ <=> ADP + NADP+ (R00104, EC 2.7.1.23). Catalysed by NAD+ kinase: RR42_m1222.
* NAD+ <=> Nicotinamide. NAD+ + Histone N6-acetyl-L-lysine + H2O <=> Nicotinamide + Histone-L-lysine + O-Acetyl-ADP-ribose + H+ (R10633, EC 2.3.1.286). Catalysed by NAD-dependent protein deacetylase/lipoamidase: RR42_m2645.
* NAD+ <=> Nicotinamide. NAD+ + Protein N6-acetyl-L-lysine + H2O <=> Nicotinamide + Protein lysine + O-Acetyl-ADP-ribose + H+ (R10634, EC 2.3.1.286). Catalysed by NAD-dependent protein deacetylase/lipoamidase: RR42_m2645.
* NAD+ <=> NADP+. NADPH + NAD+ + H+ <=> NADP+ + NADH + H+ (R13176, EC 7.1.1.1). Catalysed by proton-translocating NAD(P)+ transhydrogenase subunit alpha: RR42_m3560, RR42_m3562, RR42_s0908, RR42_s0909; proton-translocating NAD(P)+ transhydrogenase subunit beta: RR42_m3563, RR42_s0910.
* dGDP <=> dGTP. dGTP + Pyruvate <=> dGDP + Phosphoenolpyruvate (R01858, EC 2.7.1.40). Catalysed by pyruvate kinase: RR42_m0658, RR42_m4039, RR42_s2711.
* dGDP <=> dGMP. ATP + dGMP <=> ADP + dGDP (R02090, EC 2.7.4.8). Catalysed by guanylate kinase: RR42_m1015.
* dCDP <=> dCMP. ATP + dCMP <=> ADP + dCDP (R01665, EC 2.7.4.25). Catalysed by CMP/dCMP kinase: RR42_m0927.
* 4-Methyl-2-oxopentanoate <=> L-Leucine. L-Leucine + H2O + NAD+ <=> 4-Methyl-2-oxopentanoate + Ammonia + NADH + H+ (R01088, EC 1.4.1.9). Catalysed by leucine dehydrogenase: RR42_m2084, RR42_s0423.
* Links Enzyme N6-(lipoyl)lysine + 4-Methyl-2-oxopentanoate and [Dihydrolipoyllysine-residue (2-methylpropanoyl)transferase] S-(3-methylbutanoyl)dihydrolipoyllysine. 4-Methyl-2-oxopentanoate + Enzyme N6-(lipoyl)lysine <=> [Dihydrolipoyllysine-residue (2-methylpropanoyl)transferase] S-(3-methylbutanoyl)dihydrolipoyllysine + CO2 (R01702, EC 1.2.4.4). Catalysed by 2-oxoisovalerate dehydrogenase E1 component subunit alpha: RR42_s2565; 2-oxoisovalerate dehydrogenase E1 component subunit beta: RR42_s2566; 2-oxoisovalerate dehydrogenase E1 component: RR42_s0200.
* L-Alanine <=> Pyruvate. L-Alanine + NAD+ + H2O <=> Pyruvate + Ammonia + NADH + H+ (R00396, EC 1.4.1.1). Catalysed by alanine dehydrogenase: RR42_m2144.
* L-Alanine <=> D-Alanine (R00401, EC 5.1.1.1). Catalysed by alanine racemase: RR42_m2435.
* (1R,6S)-1,6-Dihydroxycyclohexa-2,4-diene-1-carboxylate <=> Benzoate. Benzoate + NADPH + H+ + Oxygen <=> (1R,6S)-1,6-Dihydroxycyclohexa-2,4-diene-1-carboxylate + NADP+ (R05622, EC 1.14.12.10). Catalysed by benzoate/toluate 1,2-dioxygenase subunit alpha: RR42_s0557; benzoate/toluate 1,2-dioxygenase subunit beta: RR42_s0556; benzoate/toluate 1,2-dioxygenase reductase component: RR42_s0555.
* 2,3-Dihydroxytoluene <=> 2-Hydroxy-6-keto-2,4-heptadienoate. 2,3-Dihydroxytoluene + Oxygen <=> 2-Hydroxy-6-keto-2,4-heptadienoate (R04089, EC 1.13.11.2). Catalysed by catechol 2,3-dioxygenase: RR42_s2486.
* Formate <=> CO2. Formate + NAD+ <=> H+ + CO2 + NADH (R00519, EC 1.17.1.9). Catalysed by formate dehydrogenase major subunit: RR42_m0774, RR42_m3256, RR42_s2196; formate dehydrogenase iron-sulfur subunit: RR42_m0773, RR42_m3255; formate dehydrogenase subunit delta: RR42_m0776; formate dehydrogenase subunit gamma: RR42_m0772, RR42_m3253; formate dehydrogenase beta subunit: RR42_s2197.
* Formyl-CoA + Oxalate <=> Oxalyl-CoA + Formate. Formyl-CoA + Oxalate <=> Formate + Oxalyl-CoA (R07290, EC 2.8.3.16). Catalysed by formyl-CoA transferase: RR42_s2207.
* 4-Guanidinobutanamide <=> 4-Guanidinobutanoate. 4-Guanidinobutanamide + H2O <=> 4-Guanidinobutanoate + Ammonia (R03180, EC 3.5.1.4). Catalysed by amidase: RR42_m1604, RR42_s0271, RR42_s1596, RR42_s3195, RR42_s3226.
* 4-Guanidinobutanoate <=> 4-Aminobutanoate. 4-Guanidinobutanoate + H2O <=> 4-Aminobutanoate + Urea (R01990, EC 3.5.3.7). Catalysed by guanidinobutyrase: RR42_m0505.
* L-Arginine <=> D-Arginine (R00567, EC 5.1.1.10). Catalysed by amino-acid racemase: RR42_m2222.
* D-Arginine <=> 5-Guanidino-2-oxopentanoate. D-Arginine + 2-Oxo acid <=> 5-Guanidino-2-oxopentanoate + D-Amino acid (R02924, EC 2.6.1.21). Catalysed by D-alanine transaminase: RR42_s0445.
* L-Arginine <=> Octopine. Octopine + H2O + Acceptor <=> L-Arginine + Pyruvate + Reduced acceptor (R12707). Catalysed by octopine oxidase subunit A: RR42_s1843; octopine oxidase subunit B: RR42_s1845.
* Indole <=> L-Tryptophan. L-Serine + Indole <=> L-Tryptophan + H2O (R00674, EC 4.2.1.20). Catalysed by tryptophan synthase alpha chain: RR42_m2913; tryptophan synthase beta chain: RR42_m2915.
* Pyridoxal phosphate <=> Pyridoxamine phosphate. Pyridoxamine phosphate + H2O + Oxygen <=> Pyridoxal phosphate + Ammonia + Hydrogen peroxide (R00277, EC 1.4.3.5). Catalysed by pyridoxamine 5'-phosphate oxidase: RR42_m3118.
* D-Gluconic acid <=> D-Glucono-1,5-lactone. D-Glucono-1,5-lactone + H2O <=> D-Gluconic acid (R01519, EC 3.1.1.17). Catalysed by gluconolactonase: RR42_m2004, RR42_s0543, RR42_s1186, RR42_s1289.
* D-Gluconic acid <=> 6-Phospho-D-gluconate. ATP + D-Gluconic acid <=> ADP + 6-Phospho-D-gluconate (R01737, EC 2.7.1.12). Catalysed by gluconokinase: RR42_m1266.
* O-Phospho-L-serine <=> L-Cysteine. O-Phospho-L-serine + Hydrogen sulfide <=> L-Cysteine + Orthophosphate (R07274, EC 2.5.1.47). Catalysed by cysteine synthase: RR42_m2268, RR42_m2950, RR42_s0237.
* Tryptamine <=> Indole-3-acetaldehyde. Tryptamine + H2O + Oxygen <=> Indole-3-acetaldehyde + Ammonia + Hydrogen peroxide (R02173, EC 1.4.3.4). Catalysed by monoamine oxidase: RR42_s0783, RR42_s0785, RR42_s0787.
* Androstenedione <=> Androsta-1,4-diene-3,17-dione. Androstenedione + Acceptor <=> Androsta-1,4-diene-3,17-dione + Reduced acceptor (R09884, EC 1.3.99.4). Catalysed by 3-oxosteroid 1-dehydrogenase: RR42_s2344.
* Androsta-1,4-diene-3,17-dione <=> 9alpha-Hydroxyandrosta-1,4-diene-3,17-dione. Androsta-1,4-diene-3,17-dione + 2 Reduced ferredoxin + 2 H+ + Oxygen <=> 9alpha-Hydroxyandrosta-1,4-diene-3,17-dione + 2 Oxidized ferredoxin + H2O (R09860, EC 1.14.15.30). Catalysed by 3-ketosteroid 9alpha-monooxygenase subunit A: RR42_s2318; 3-ketosteroid 9alpha-monooxygenase subunit B: RR42_m2029, RR42_s2340.
* 3-Hydroxy-9,10-secoandrosta-1,3,5(10)-triene-9,17-dione <=> 3,4-Dihydroxy-9,10-secoandrosta-1,3,5(10)-triene-9,17-dione. 3-Hydroxy-9,10-secoandrosta-1,3,5(10)-triene-9,17-dione + Reduced FMN + Oxygen <=> 3,4-Dihydroxy-9,10-secoandrosta-1,3,5(10)-triene-9,17-dione + FMN + H2O (R09819, EC 1.14.14.12). Catalysed by 3-hydroxy-9,10-secoandrosta-1,3,5(10)-triene-9,17-dione monooxygenase: RR42_s2345.

This pathway is Metabolic pathways - Cupriavidus basilensis.
KEGG pathway cbw01100
